Glyoxylate and dicarboxylate metabolism in an organism or community that the file does not name
Subsystem of SRR9220024.asm1 (Gibbons-Lab/2021_microbiome_course_data), a genome-scale metabolic model of an organism or community that the file does not name. It holds 6 reactions and 5 genes.
The model file names no subsystems; reactions are grouped by the subsystem or pathway that their identifiers have in BiGG, VMH, KEGG or MetaCyc, so a group may be only a fragment of its pathway.

1. 2-dehydro-3-deoxy-phosphogluconate aldolase, EC 4.1.3.16, 4.1.3.42
   4 Hydroxy 2 oxoglutarate <=> Glyoxylate + Pyruvate  (cytosol)
   Rhea 18169, 18170; KEGG R00470; MetaNetX MNXR97219

2. Glyoxylate oxidase
   Glyoxylate + H2O + Nicotinamide adenine dinucleotide => 2 H+ + Nicotinamide adenine dinucleotide - reduced + Oxalate  (cytosol)
   Genes: k141_17_19 or k141_8_13
   MetaNetX MNXR100304

3. Glyoxylate dehydrogenase, EC 1.2.3.5
   Glyoxylate + H2O + O2 => Hydrogen peroxide + H+ + Oxalate  (cytosol)
   Genes: k141_32_12
   Rhea 14837, 14838; KEGG R00466; MetaNetX MNXR100305

4. Serine-glyoxilate aminotransferase, EC 2.6.1.45
   Glyoxylate + L-Serine <=> Glycine + Hydroxypyruvate  (cytosol)
   Rhea 19125, 19126; KEGG R00588; MetaNetX MNXR104361

5. (3R)-3-Hydroxybutanoyl-CoA hydro-lyase, EC 4.2.1.55
   (R)-3-Hydroxybutyryl-CoA <=> Crotonoyl-CoA + H2O  (cytosol)
   Genes: k141_7_25
   MetaNetX MNXR94890

6. Tartronate semialdehyde reductase (NADP)
   2-Hydroxy-3-oxopropanoate + H+ + Nicotinamide adenine dinucleotide phosphate - reduced => (R)-Glycerate + Nicotinamide adenine dinucleotide phosphate  (cytosol)
   Genes: k141_20_15

Genes: k141_17_19, k141_8_13, k141_32_12, k141_7_25, k141_20_15